Methionine Metabolism in Escherichia coli str. K-12 substr. MG1655
Subsystem of iJO1366_Shen2013 (zakandrewking/hindsight), a genome-scale metabolic model of Escherichia coli str. K-12 substr. MG1655. It holds 15 reactions and 15 genes.

1. Homoserine O-succinyltransferase (HSST), EC 2.3.1.46
   L-Homoserine + Succinyl-CoA → CoA + O-Succinyl-L-homoserine  (cytosol)
   Genes: metA [b4013]

2. O-succinylhomoserine lyase (L-cysteine) (SHSL1), EC 2.5.1.48
   L-Cysteine + O-Succinyl-L-homoserine → Succinate + H+ + L-Cystathionine  (cytosol)
   Genes: metB [b3939]

3. Cystathionine b-lyase (CYSTL), EC 4.4.1.8
   H2O + L-Cystathionine → L-Homocysteine + Pyruvate + Ammonium  (cytosol)
   Genes: malY [b1622] or metC [b3008]

4. Homocysteine S-methyltransferase (HCYSMT), EC 2.1.1, 2.1.1.10
   L-Homocysteine + S-Adenosyl-L-methionine → S-Adenosyl-L-homocysteine + H+ + L-Methionine  (cytosol)
   Genes: mmuM [b0261]

5. S-adenosylhomocysteine nucleosidase (AHCYSNS), EC 3.2.2.9
   S-Adenosyl-L-homocysteine + H2O → Adenine + S-Ribosyl-L-homocysteine  (cytosol)
   Genes: mtn [b0159]

6. S-ribosylhomocysteine cleavage enzyme (RHCCE), EC 4.4.1.21
   S-Ribosyl-L-homocysteine → L-Homocysteine + 4,5-dihydroxy-2,3-pentanedione  (cytosol)
   Genes: luxS [b2687]

7. 4,5-dihydroxy-2,3-pentanedione cyclization (spontaneous) (DHPTDCs2)
   4,5-dihydroxy-2,3-pentanedione → (2R,4S)-2-methyl-2,4-dihydroxydihydrofuran-3-one  (cytosol)
   Genes: none (spontaneous)

8. (2R,4S)-2-methyl-2,3,3,4-tetrahydroxytetrahydrofuran synthesis (spontaneous) (MTHTHFSs)
   H2O + (2R,4S)-2-methyl-2,4-dihydroxydihydrofuran-3-one → (2R,4S)-2-methyl-2,3,3,4-tetrahydroxytetrahydrofuran  (cytosol)
   Genes: none (spontaneous)

9. Homocysteine Methyltransferase (HCYSMT2), EC 2.1.1.10
   L-Homocysteine + S-Methyl-L-methionine → H+ + 2 L-Methionine  (cytosol)
   Genes: mmuM [b0261]

10. Methionine adenosyltransferase (METAT), EC 2.5.1.6
   H2O + ATP + L-Methionine → Diphosphate + S-Adenosyl-L-methionine + Phosphate  (cytosol)
   Genes: metK [b2942]

11. Methionine oxidation (spontaneous) (METOX1s)
   Hydrogen peroxide + L-Methionine → H2O + L-Methionine Sulfoxide  (cytosol)
   Genes: none (spontaneous)

12. L-methionine-S-oxide reductase (METSOXR1), EC 1.8.4.13, 1.8.4.14
   Reduced thioredoxin + L-Methionine Sulfoxide → H2O + Oxidized thioredoxin + L-Methionine  (cytosol)
   Genes: (msrA [b4219] and trxC [b2582]) or (msrA [b4219] and trxA [b3781]) or (bisC [b3551] and trxC [b2582]) or (bisC [b3551] and trxA [b3781])

13. Methionine oxidation 2 (spontaneous) (METOX2s)
   Hydrogen peroxide + L-Methionine → L-methionine-R-sulfoxide + H2O  (cytosol)
   Genes: none (spontaneous)

14. L-methionine-R-sulfoxide reductase (METSOXR2), EC 1.8.4.14
   L-methionine-R-sulfoxide + Reduced thioredoxin → H2O + Oxidized thioredoxin + L-Methionine  (cytosol)
   Genes: (msrB [b1778] and trxC [b2582]) or (msrB [b1778] and trxA [b3781])

15. Methionine synthase (METS), EC 2.1.1.13
   L-Homocysteine + 5-Methyltetrahydrofolate → H+ + L-Methionine + 5,6,7,8-Tetrahydrofolate  (cytosol)
   Genes: metH [b4019] or metE [b3829]

Genes: mtn, malY, metC, mmuM, metA, metK, metH, metE, msrA, trxC, trxA, bisC, msrB, luxS, metB